Path2Models BMID000000141228: Cyanoamino acid metabolism
Organism: Staphylococcus aureus (strain MSSA476)
5 reactions and 4 genes.
The model assigns no subsystems; reactions are grouped by the KEGG pathway of their KEGG reaction, so a group may be only a fragment of its pathway. Arrows are two-way because the pipeline did not curate directions.

1. 5,10-Methylenetetrahydrofolate:glycine hydroxymethyltransferase, EC 2.1.2.1
   (6R)-5,10-methylenetetrahydrofolate + H2O + glycine <=> L-serine + (6S)-5,6,7,8-tetrahydrofolate  (intracellular)
   Genes: SAS2016 or SAS1475
   KEGG R00945

2. (5-Glutamyl)-peptide:amino-acid 5-glutamyltransferase, EC 2.3.2.2
   H2O + gamma-Glutamyl-beta-cyanoalanine <=> H(+) + 3-cyano-L-alaninate + L-glutamate  (intracellular)
   Genes: SAS0185
   KEGG R03970

3. gamma-Glutamyl-beta-aminopropiononitrile amidohydrolase, EC 2.3.2.2
   H2O + gamma-glutamyl-beta-aminopropiononitrile <=> β-aminopropionitrile + L-glutamate  (intracellular)
   Genes: SAS0185
   KEGG R03971

4. L-Asparagine amidohydrolase, EC 3.5.1.1, 3.5.1.38, 3.5.5.4
   NH4(+) + L-aspartate(1-) <=> L-asparagine zwitterion + H2O  (intracellular)
   Genes: SAS1419
   KEGG R00485

5. L-aspartate:ammonia ligase (AMP-forming), EC 6.3.1.1, 6.3.5.4
   H(+) + diphosphate(3-) + AMP + L-asparagine zwitterion <=> NH4(+) + ATP + L-aspartate(1-)  (intracellular)
   Genes: SAS1419
   KEGG R00483